Purine and Pyrimidine Biosynthesis in Prevotella bergensis DSM 17361
Subsystem of EMBL GEMs Prevotella bergensis DSM 17361, a genome-scale metabolic model of Prevotella bergensis DSM 17361. It holds 22 reactions and 24 genes.
The model file names no subsystems; reactions are grouped by the subsystem or pathway that their identifiers have in BiGG, VMH, KEGG or MetaCyc, so a group may be only a fragment of its pathway.

1. Adenylosuccinate synthase (ADSS), EC 6.3.4.4
   L-Aspartate + GTP + IMP => N6-(1,2-Dicarboxyethyl)-AMP + GDP + 2 H+ + Phosphate  (cytosol)
   Genes: WP_007173017.1

2. Adenylsuccinate lyase (ADSL1r), EC 4.3.2.2
   N6-(1,2-Dicarboxyethyl)-AMP <=> AMP + Fumarate  (cytosol)
   Genes: WP_044123293.1

3. Adenylosuccinate lyase (ADSL2r), EC 4.3.2.2
   (S)-2-[5-Amino-1-(5-phospho-D-ribosyl)imidazole-4-carboxamido]succinate <=> 5-Amino-1-(5-Phospho-D-ribosyl)imidazole-4-carboxamide + Fumarate  (cytosol)
   Genes: WP_044123293.1

4. Phosphoribosylaminoimidazolecarboxamide formyltransferase (AICART), EC 2.1.2.3
   10-Formyltetrahydrofolate + 5-Amino-1-(5-Phospho-D-ribosyl)imidazole-4-carboxamide <=> 5-Formamido-1-(5-phospho-D-ribosyl)imidazole-4-carboxamide + 5,6,7,8-Tetrahydrofolate  (cytosol)
   Genes: WP_007173118.1 or WP_007174320.1

5. IMP cyclohydrolase (IMPC), EC 3.5.4.10
   H2O + IMP <=> 5-Formamido-1-(5-phospho-D-ribosyl)imidazole-4-carboxamide  (cytosol)
   Genes: WP_007173118.1 or WP_007174320.1

6. Phosphoribosylglycinamide formyltransferase (GARFT), EC 2.1.2.2
   10-Formyltetrahydrofolate + N1-(5-Phospho-D-ribosyl)glycinamide <=> N2-Formyl-N1-(5-phospho-D-ribosyl)glycinamide + H+ + 5,6,7,8-Tetrahydrofolate  (cytosol)
   Genes: WP_007172757.1 or WP_007173743.1

7. Phosphoribosylformylglycinamidine synthase (PRFGS), EC 6.3.5.3
   ATP + N2-Formyl-N1-(5-phospho-D-ribosyl)glycinamide + L-Glutamine + H2O => ADP + 2-(Formamido)-N1-(5-phospho-D-ribosyl)acetamidine + L-Glutamate + H+ + Phosphate  (cytosol)
   Genes: WP_007174889.1

8. Phosphoribosylaminoimidazole synthase (PRAIS), EC 6.3.3.1
   ATP + 2-(Formamido)-N1-(5-phospho-D-ribosyl)acetamidine => ADP + 5-amino-1-(5-phospho-D-ribosyl)imidazole + 2 H+ + Phosphate  (cytosol)
   Genes: WP_007174180.1

9. Aspartate carbamoyltransferase (ASPCT), EC 2.1.3.2
   L-Aspartate + Carbamoyl phosphate => N-Carbamoyl-L-aspartate + H+ + Phosphate  (cytosol)
   Genes: WP_007172976.1 or WP_007174164.1 or (WP_007174164.1 and WP_007174165.1)

10. Dihydroorotase (DHORTS), EC 3.5.2.3
   (S)-Dihydroorotate + H2O <=> N-Carbamoyl-L-aspartate + H+  (cytosol)
   Genes: WP_007172976.1 or WP_007173771.1

11. CTP synthase (glutamine) (CTPS2), EC 6.3.4.2
   ATP + L-Glutamine + H2O + UTP => ADP + CTP + L-Glutamate + 2 H+ + Phosphate  (cytosol)
   Genes: WP_007173379.1

12. Dihydroorotic acid (menaquinone-8) (DHORD5)
   (S)-Dihydroorotate + Menaquinone 8 => Menaquinol 8 + Orotate  (cytosol)
   Genes: WP_007173893.1 and WP_007173894.1

13. Orotate phosphoribosyltransferase (ORPT), EC 2.4.2.10
   Orotidine 5'-phosphate + Diphosphate <=> Orotate + 5-Phospho-alpha-D-ribose 1-diphosphate  (cytosol)
   Genes: WP_007174795.1

14. Glutamine phosphoribosyldiphosphate amidotransferase (GLUPRT), EC 2.4.2.14
   L-Glutamine + H2O + 5-Phospho-alpha-D-ribose 1-diphosphate => L-Glutamate + Diphosphate + 5-Phospho-beta-D-ribosylamine  (cytosol)
   Genes: WP_007173411.1

15. Phosphoribosylglycinamide synthase (PRAGSr), EC 6.3.4.13
   ATP + Glycine + 5-Phospho-beta-D-ribosylamine <=> ADP + N1-(5-Phospho-D-ribosyl)glycinamide + H+ + Phosphate  (cytosol)
   Genes: WP_007175245.1

16. GAR transformylase-T (GART), EC 2.1.2.-
   ATP + Formate + N1-(5-Phospho-D-ribosyl)glycinamide => ADP + N2-Formyl-N1-(5-phospho-D-ribosyl)glycinamide + H+ + Phosphate  (cytosol)
   Genes: WP_007172757.1

17. IMP dehydrogenase (IMPD), EC 1.1.1.205
   H2O + IMP + NAD+ => H+ + NADH + Xanthosine 5'-phosphate  (cytosol)
   Genes: WP_007172713.1 or WP_044123288.1

18. GMP synthase (GMPS), EC 6.3.5.2
   ATP + Ammonium + Xanthosine 5'-phosphate => AMP + GMP + 2 H+ + Diphosphate  (cytosol)
   Genes: WP_007175212.1

19. Guanylate kinase  GMPdATP (GK2), EC 2.7.4.8
   DATP + GMP <=> DADP + GDP  (cytosol)
   Genes: WP_007174849.1

20. GMP synthase (GMPS2), EC 6.3.5.2
   ATP + L-Glutamine + H2O + Xanthosine 5'-phosphate => AMP + L-Glutamate + GMP + 2 H+ + Diphosphate  (cytosol)
   Genes: WP_007175212.1

21. Orotidine-5'-phosphate decarboxylase (OMPDC), EC 4.1.1.23
   H+ + Orotidine 5'-phosphate => CO2 + UMP  (cytosol)
   Genes: WP_007174182.1

22. Phosphoribosylaminoimidazolesuccinocarboxamide synthase (PRASCSi), EC 6.3.2.6
   5-amino-1-(5-phospho-D-ribosyl)imidazole-4-carboxylate + L-Aspartate + ATP => (S)-2-[5-Amino-1-(5-phospho-D-ribosyl)imidazole-4-carboxamido]succinate + ADP + H+ + Phosphate  (cytosol)
   Genes: WP_007174177.1

Genes: WP_044123293.1, WP_007173017.1, WP_007173118.1, WP_007174320.1, WP_007172976.1, WP_007174164.1, WP_007174165.1, WP_007173379.1, WP_007173893.1, WP_007173894.1, WP_007173771.1, WP_007172757.1, WP_007173743.1, WP_007174849.1, WP_007173411.1, WP_007175212.1, WP_007172713.1, WP_044123288.1, WP_007174182.1, WP_007174795.1, WP_007175245.1, WP_007174180.1, WP_007174177.1, WP_007174889.1